Microbial metabolism in diverse environments - Spirosoma oryzicola (part 2 of 2)
KEGG pathway soq01120
Organism: Spirosoma oryzicola (Prokaryotes > Bacteria > Bacteroidota > Spirosoma)
The steps and any description are KEGG's general ones. This genome's genes are matched to them by orthology.

Further reactions
- L-Glutamate <=> 2-Oxoglutarate. L-Glutamate + NAD+ + H2O <=> 2-Oxoglutarate + Ammonia + NADH + H+ (R00243, EC 1.4.1.3). Catalysed by glutamate dehydrogenase (NAD(P)+): LQ777_00500.
- 2-Oxoglutarate <=> Succinyl-CoA. 2-Oxoglutarate + CoA + NAD+ <=> Succinyl-CoA + CO2 + NADH + H+ (R08549, EC 1.2.1.105). Catalysed by 2-oxoglutarate dehydrogenase E1 component: LQ777_17320; dihydrolipoyl dehydrogenase: lpdA; 2-oxoglutarate dehydrogenase E2 component (dihydrolipoamide succinyltransferase): LQ777_14795, odhB (LQ777_17315).
- L-Glutamate <=> L-Glutamyl-tRNA(Glu). tRNA(Glu) + L-Glutamate + ATP <=> L-Glutamyl-tRNA(Glu) + Diphosphate + AMP (R05578, EC 6.1.1.17). Catalysed by glutamyl-tRNA synthetase: gltX (LQ777_21270).
- L-Glutamyl-tRNA(Glu) <=> (S)-4-Amino-5-oxopentanoate. L-Glutamyl-tRNA(Glu) + NADPH + H+ <=> (S)-4-Amino-5-oxopentanoate + tRNA(Glu) + NADP+ (R04109, EC 1.2.1.70). Catalysed by glutamyl-tRNA reductase: hemA (LQ777_21015).
- (S)-4-Amino-5-oxopentanoate <=> 5-Aminolevulinate. 5-Aminolevulinate <=> (S)-4-Amino-5-oxopentanoate (R02272, EC 5.4.3.8). Catalysed by glutamate-1-semialdehyde 2,1-aminomutase: hemL (LQ777_09430).
- 5-Aminolevulinate <=> Porphobilinogen. 2 5-Aminolevulinate <=> Porphobilinogen + 2 H2O (R00036, EC 4.2.1.24). Catalysed by porphobilinogen synthase: hemB (LQ777_01040).
- Porphobilinogen <=> Hydroxymethylbilane. 4 Porphobilinogen + H2O <=> Hydroxymethylbilane + 4 Ammonia (R00084, EC 2.5.1.61). Catalysed by hydroxymethylbilane synthase: hemC (LQ777_02755).
- Hydroxymethylbilane <=> Uroporphyrinogen III. Hydroxymethylbilane <=> Uroporphyrinogen III + H2O (R03165, EC 4.2.1.75). Catalysed by uroporphyrinogen-III synthase: LQ777_20190.
- Uroporphyrinogen III <=> Precorrin 2. 2 S-Adenosyl-L-methionine + Uroporphyrinogen III <=> 2 S-Adenosyl-L-homocysteine + Precorrin 2 (R03194, EC 2.1.1.107). Catalysed by uroporphyrin-III C-methyltransferase: cobA (LQ777_09465), cobA (LQ777_24380).
- 3-Phospho-D-glycerate <=> 3-Phosphonooxypyruvate. 3-Phospho-D-glycerate + NAD+ <=> 3-Phosphonooxypyruvate + NADH + H+ (R01513, EC 1.1.1.95). Catalysed by D-3-phosphoglycerate dehydrogenase / 2-oxoglutarate reductase: LQ777_07195, serA (LQ777_17125).
- D-Glyceraldehyde 3-phosphate <=> 3-Phospho-D-glycerate. D-Glyceraldehyde 3-phosphate + NADP+ + H2O <=> 3-Phospho-D-glycerate + NADPH + H+ (R01058, EC 1.2.1.9). Catalysed by glyceraldehyde-3-phosphate dehydrogenase (NADP+): LQ777_13400.
- D-Ribose 5-phosphate <=> 5-Phospho-alpha-D-ribose 1-diphosphate. ATP + D-Ribose 5-phosphate <=> AMP + 5-Phospho-alpha-D-ribose 1-diphosphate (R01049, EC 2.7.6.1). Catalysed by ribose-phosphate pyrophosphokinase: LQ777_08050.
- L-Serine <=> O-Acetyl-L-serine. L-Serine + Acetyl-CoA <=> O-Acetyl-L-serine + CoA (R00586, EC 2.3.1.30). Catalysed by serine O-acetyltransferase: LQ777_13920.
- Hydrogen sulfide + O-Acetyl-L-serine <=> Acetate + L-Cysteine. O-Acetyl-L-serine + Hydrogen sulfide <=> L-Cysteine + Acetate (R00897, EC 2.5.1.47). Catalysed by cysteine synthase: cysK (LQ777_13925), LQ777_24265.
- L-Serine <=> 5,10-Methylenetetrahydromethanopterin. L-Serine + 5,6,7,8-Tetrahydromethanopterin <=> 5,10-Methylenetetrahydromethanopterin + Glycine + H2O (R09099, EC 2.1.2.1). Catalysed by glycine hydroxymethyltransferase: LQ777_02005.
- 2-Phospho-D-glycerate <=> 3-Phospho-D-glycerate (R01518, EC 5.4.2.11, 5.4.2.12). Catalysed by 2,3-bisphosphoglycerate-dependent phosphoglycerate mutase: LQ777_16450; 2,3-bisphosphoglycerate-independent phosphoglycerate mutase: gpmI (LQ777_17310).
- alpha-D-Glucose 6-phosphate <=> beta-D-Fructose 6-phosphate (R02740, EC 5.3.1.9). Catalysed by glucose-6-phosphate isomerase: pgi.
- D-Gluconic acid <=> 6-Phospho-D-gluconate. ATP + D-Gluconic acid <=> ADP + 6-Phospho-D-gluconate (R01737, EC 2.7.1.12). Catalysed by gluconokinase: LQ777_18110.
- L-Aspartate 4-semialdehyde <=> (2S,4S)-4-Hydroxy-2,3,4,5-tetrahydrodipicolinate. L-Aspartate 4-semialdehyde + Pyruvate <=> (2S,4S)-4-Hydroxy-2,3,4,5-tetrahydrodipicolinate + H2O (R10147, EC 4.3.3.7). Catalysed by 4-hydroxy-tetrahydrodipicolinate synthase: dapA (LQ777_15815), LQ777_24305.
- 3-Hydroxypimeloyl-CoA <=> 3-Oxopimeloyl-CoA. 3-Hydroxypimeloyl-CoA + NAD+ <=> 3-Oxopimeloyl-CoA + NADH + H+ (R05305, EC 1.1.1.35). Catalysed by 3-hydroxyacyl-CoA dehydrogenase / enoyl-CoA hydratase / 3-hydroxybutyryl-CoA epimerase: LQ777_21430; 3-hydroxyacyl-CoA dehydrogenase: LQ777_01950.
- 3-Oxopimeloyl-CoA <=> Glutaryl-CoA. 3-Oxopimeloyl-CoA + CoA <=> Glutaryl-CoA + Acetyl-CoA (R05586, EC 2.3.1.16). Catalysed by acetyl-CoA acyltransferase: LQ777_22350.
- Xanthine <=> Urate. Xanthine + NAD+ + H2O <=> Urate + NADH + H+ (R02103, EC 1.17.1.4). Catalysed by xanthine dehydrogenase YagR molybdenum-binding subunit: LQ777_11390, LQ777_24205, LQ777_26850; xanthine dehydrogenase YagS FAD-binding subunit: LQ777_11385, LQ777_24210, LQ777_26855; xanthine dehydrogenase YagT iron-sulfur-binding subunit: LQ777_11380, LQ777_24215, LQ777_26860.
- Ammonia <=> L-Glutamine. ATP + L-Glutamate + Ammonia <=> ADP + Orthophosphate + L-Glutamine (R00253, EC 6.3.1.2). Catalysed by glutamine synthetase: LQ777_04025, LQ777_14875, LQ777_14880.
- Acrylic acid <=> Acrylamide. Acrylic acid + Ammonia <=> Acrylamide + H2O (R05551, EC 3.5.1.4). Catalysed by amidase: LQ777_21075.
- 3'-Phosphoadenylyl sulfate <=> Adenylyl sulfate. 3'-Phosphoadenylyl sulfate + H2O <=> Adenylyl sulfate + Orthophosphate (R00508, EC 3.1.3.7). Catalysed by bifunctional oligoribonuclease and PAP phosphatase NrnA: LQ777_22660.
- O-Succinyl-L-homoserine + Hydrogen sulfide <=> L-Homocysteine + Succinate (R01288, EC 2.5.1.48, 2.5.1.-). Catalysed by cystathionine gamma-synthase: LQ777_12105; O-succinylhomoserine sulfhydrylase: LQ777_09495.
- D-Glucose 1-phosphate <=> UDP-glucose. UTP + D-Glucose 1-phosphate <=> Diphosphate + UDP-glucose (R00289, EC 2.7.7.9). Catalysed by UTP--glucose-1-phosphate uridylyltransferase: LQ777_21165, galU (LQ777_21630).
- UDP-glucose <=> UDP-glucuronate. UDP-glucose + H2O + 2 NAD+ <=> UDP-glucuronate + 2 NADH + 2 H+ (R00286, EC 1.1.1.22). Catalysed by UDPglucose 6-dehydrogenase: LQ777_20375.
- Ethanol <=> Acetaldehyde. Ethanol + NADP+ <=> Acetaldehyde + NADPH + H+ (R00746, EC 1.1.1.2). Catalysed by alcohol dehydrogenase (NADP+): LQ777_21195, LQ777_26865.
- D-Fructose 1-phosphate <=> Glycerone phosphate. D-Fructose 1-phosphate <=> Glycerone phosphate + D-Glyceraldehyde (R02568, EC 4.1.2.13). Catalysed by fructose-bisphosphate aldolase, class II: fbaA.
- D-Glucose 1-phosphate <=> alpha-D-Glucose. D-Glucose 1-phosphate + H2O <=> alpha-D-Glucose + Orthophosphate (R00947, EC 3.1.3.10). Catalysed by glucose-1-phosphatase: LQ777_18470.
- alpha-D-Glucose <=> beta-D-Glucose (R01602, EC 5.1.3.3). Catalysed by aldose 1-epimerase: LQ777_01910, LQ777_19525, LQ777_19610.
- beta-D-Glucose <=> D-Glucono-1,5-lactone. beta-D-Glucose + NAD+ <=> D-Glucono-1,5-lactone + NADH + H+ (R01520, EC 1.1.1.47). Catalysed by glucose 1-dehydrogenase: LQ777_15565.
- D-Glucono-1,5-lactone <=> D-Gluconic acid. D-Glucono-1,5-lactone + H2O <=> D-Gluconic acid (R01519, EC 3.1.1.17). Catalysed by gluconolactonase: LQ777_00490, LQ777_07295, LQ777_13725, LQ777_19715, LQ777_20090.
- beta-D-Glucose <=> D-Glucono-1,5-lactone. beta-D-Glucose + NADP+ <=> D-Glucono-1,5-lactone + NADPH + H+ (R01521, EC 1.1.1.47). Catalysed by glucose 1-dehydrogenase: LQ777_15565.
- beta-D-Glucose <=> beta-D-Glucose 6-phosphate. ATP + beta-D-Glucose <=> ADP + beta-D-Glucose 6-phosphate (R01600, EC 2.7.1.2). Catalysed by glucokinase: LQ777_17350, LQ777_18660, LQ777_23665, LQ777_25055.
- alpha-D-Glucose <=> alpha-D-Glucose 6-phosphate. ATP + alpha-D-Glucose <=> ADP + alpha-D-Glucose 6-phosphate (R01786, EC 2.7.1.2). Catalysed by glucokinase: LQ777_17350, LQ777_18660, LQ777_23665, LQ777_25055.
- D-Glucose 1-phosphate <=> alpha-D-Glucose 6-phosphate (R00959, EC 5.4.2.2). Catalysed by phosphoglucomutase: LQ777_04085.
- Butanoyl-CoA <=> Crotonoyl-CoA. Butanoyl-CoA + FAD <=> FADH2 + Crotonoyl-CoA (R01175, EC 1.3.8.1). Catalysed by butyryl-CoA dehydrogenase: LQ777_20380.
- myo-Inositol <=> 2,4,6/3,5-Pentahydroxycyclohexanone. myo-Inositol + NAD+ <=> 2,4,6/3,5-Pentahydroxycyclohexanone + NADH + H+ (R01183, EC 1.1.1.18). Catalysed by myo-inositol 2-dehydrogenase / D-chiro-inositol 1-dehydrogenase: LQ777_22140.
- 2,4,6/3,5-Pentahydroxycyclohexanone <=> 3D-3,5/4-Trihydroxycyclohexane-1,2-dione. 2,4,6/3,5-Pentahydroxycyclohexanone <=> 3D-3,5/4-Trihydroxycyclohexane-1,2-dione + H2O (R02782, EC 4.2.1.44). Catalysed by inosose dehydratase: LQ777_05570, LQ777_07990.
- D-Glucuronate <=> D-Glucuronate 1-phosphate. ATP + D-Glucuronate <=> ADP + D-Glucuronate 1-phosphate (R01476, EC 2.7.1.43). Catalysed by glucuronokinase: LQ777_21635.
- D-Glucuronate <=> D-Fructuronate (R01482, EC 5.3.1.12). Catalysed by glucuronate isomerase: uxaC.
- Pyridoxine <=> Pyridoxal. Pyridoxine + NADP+ <=> Pyridoxal + NADPH + H+ (R01708, EC 1.1.1.65). Catalysed by pyridoxine 4-dehydrogenase: LQ777_04330, LQ777_16195.
- Pyridoxamine <=> Pyridoxal. Pyridoxamine + H2O + Oxygen <=> Pyridoxal + Ammonia + Hydrogen peroxide (R01710, EC 1.4.3.5). Catalysed by pyridoxamine 5'-phosphate oxidase: LQ777_13970, pdxH (LQ777_16390).
- Pyridoxine <=> Pyridoxal. Pyridoxine + Oxygen <=> Pyridoxal + Hydrogen peroxide (R01711, EC 1.4.3.5). Catalysed by pyridoxamine 5'-phosphate oxidase: LQ777_13970, pdxH.
- L-Homoserine <=> O-Phospho-L-homoserine. ATP + L-Homoserine <=> ADP + O-Phospho-L-homoserine (R01771, EC 2.7.1.39). Catalysed by homoserine kinase: LQ777_03225.
- O-Phospho-L-homoserine <=> L-Threonine. O-Phospho-L-homoserine + H2O <=> L-Threonine + Orthophosphate (R01466, EC 4.2.3.1). Catalysed by threonine synthase: thrC (LQ777_00085), LQ777_09580.
- L-Threonine <=> Glycine. L-Threonine <=> Glycine + Acetaldehyde (R00751, EC 4.1.2.48). Catalysed by threonine aldolase: LQ777_09545, LQ777_26455.
- L-Homoserine <=> L-Aspartate 4-semialdehyde. L-Homoserine + NAD+ <=> L-Aspartate 4-semialdehyde + NADH + H+ (R01773, EC 1.1.1.3). Catalysed by bifunctional aspartokinase / homoserine dehydrogenase 1: thrA.
- L-Homoserine <=> L-Aspartate 4-semialdehyde. L-Homoserine + NADP+ <=> L-Aspartate 4-semialdehyde + NADPH + H+ (R01775, EC 1.1.1.3). Catalysed by bifunctional aspartokinase / homoserine dehydrogenase 1: thrA.
- L-Homoserine <=> O-Succinyl-L-homoserine. Succinyl-CoA + L-Homoserine <=> CoA + O-Succinyl-L-homoserine (R01777, EC 2.3.1.46). Catalysed by homoserine O-acetyltransferase/O-succinyltransferase: metX (LQ777_20590).
- L-Rhamnose <=> L-Rhamnulose (R02437, EC 5.3.1.14). Catalysed by L-rhamnose isomerase / sugar isomerase: LQ777_13530.
- 2-Dehydro-3-deoxy-L-rhamnonate <=> 2,4-Diketo-3-deoxy-L-fuconate. 2-Dehydro-3-deoxy-L-rhamnonate + NAD+ <=> 2,4-Diketo-3-deoxy-L-fuconate + NADH + H+ (R11339, EC 1.1.1.401). Catalysed by 2-dehydro-3-deoxy-L-rhamnonate dehydrogenase (NAD+): LQ777_09615.
- 2,4-Diketo-3-deoxy-L-fuconate <=> (S)-Lactate. 2,4-Diketo-3-deoxy-L-fuconate + H2O <=> (S)-Lactate + Pyruvate (R10691, EC 3.7.1.26). Catalysed by 2,4-didehydro-3-deoxy-L-rhamnonate hydrolase: LQ777_07115.
- epsilon-Caprolactone <=> 6-Hydroxyhexanoic acid. epsilon-Caprolactone + H2O <=> 6-Hydroxyhexanoic acid (R03751, EC 3.1.1.17). Catalysed by gluconolactonase: LQ777_00490, LQ777_07295, LQ777_13725, LQ777_19715, LQ777_20090.
- LL-2,6-Diaminoheptanedioate <=> meso-2,6-Diaminoheptanedioate (R02735, EC 5.1.1.7). Catalysed by diaminopimelate epimerase: dapF (LQ777_12830).
- meso-2,6-Diaminoheptanedioate <=> L-Lysine. meso-2,6-Diaminoheptanedioate <=> L-Lysine + CO2 (R00451, EC 4.1.1.20). Catalysed by diaminopimelate decarboxylase: lysA (LQ777_19245).
- 2-Carboxy-2,5-dihydro-5-oxofuran-2-acetate <=> 2-Oxo-2,3-dihydrofuran-5-acetate. 2-Carboxy-2,5-dihydro-5-oxofuran-2-acetate <=> 2-Oxo-2,3-dihydrofuran-5-acetate + CO2 (R03470, EC 4.1.1.44). Catalysed by 4-carboxymuconolactone decarboxylase: LQ777_28245.
- D-Allose 6-phosphate <=> D-Allulose 6-phosphate (R09030, EC 5.3.1.6). Catalysed by ribose 5-phosphate isomerase B: rpiB.
- 3-Hydroxy-3-(4-methylpent-3-en-1-yl)glutaryl-CoA <=> 7-Methyl-3-oxo-6-octenoyl-CoA. 3-Hydroxy-3-(4-methylpent-3-en-1-yl)glutaryl-CoA <=> 7-Methyl-3-oxo-6-octenoyl-CoA + Acetate (R08090, EC 4.1.3.4). Catalysed by hydroxymethylglutaryl-CoA lyase: LQ777_19460.
- 7-Methyl-3-oxo-6-octenoyl-CoA <=> 5-Methylhex-4-enoyl-CoA + Acetyl-CoA. 7-Methyl-3-oxo-6-octenoyl-CoA + CoA <=> 5-Methylhex-4-enoyl-CoA + Acetyl-CoA (R08091, EC 2.3.1.16). Catalysed by acetyl-CoA acyltransferase: LQ777_22350.
- (2E)-5-Methylhexa-2,4-dienoyl-CoA <=> 3-Hydroxy-5-methylhex-4-enoyl-CoA. (2E)-5-Methylhexa-2,4-dienoyl-CoA + H2O <=> 3-Hydroxy-5-methylhex-4-enoyl-CoA (R08093, EC 4.2.1.17). Catalysed by 3-hydroxyacyl-CoA dehydrogenase / enoyl-CoA hydratase / 3-hydroxybutyryl-CoA epimerase: LQ777_21430.
- 3-Hydroxy-5-methylhex-4-enoyl-CoA <=> 5-Methyl-3-oxo-4-hexenoyl-CoA. 3-Hydroxy-5-methylhex-4-enoyl-CoA + NAD+ <=> 5-Methyl-3-oxo-4-hexenoyl-CoA + NADH + H+ (R08094, EC 1.1.1.35). Catalysed by 3-hydroxyacyl-CoA dehydrogenase / enoyl-CoA hydratase / 3-hydroxybutyryl-CoA epimerase: LQ777_21430.
- 5-Methyl-3-oxo-4-hexenoyl-CoA <=> 3-Methylcrotonyl-CoA. 5-Methyl-3-oxo-4-hexenoyl-CoA + CoA <=> 3-Methylcrotonyl-CoA + Acetyl-CoA (R08095, EC 2.3.1.16). Catalysed by acetyl-CoA acyltransferase: LQ777_22350.
- O-Phospho-L-serine <=> 3-Phosphonooxypyruvate. O-Phospho-L-serine + 2-Oxoglutarate <=> 3-Phosphonooxypyruvate + L-Glutamate (R04173, EC 2.6.1.52). Catalysed by phosphoserine aminotransferase: LQ777_08505, LQ777_17130.
- 2,3,4,5-Tetrahydrodipicolinate <=> (2S,4S)-4-Hydroxy-2,3,4,5-tetrahydrodipicolinate. 2,3,4,5-Tetrahydrodipicolinate + NAD+ + H2O <=> (2S,4S)-4-Hydroxy-2,3,4,5-tetrahydrodipicolinate + NADH + H+ (R04198, EC 1.17.1.8). Catalysed by 4-hydroxy-tetrahydrodipicolinate reductase: dapB (LQ777_05810).
- 2,3,4,5-Tetrahydrodipicolinate <=> (2S,4S)-4-Hydroxy-2,3,4,5-tetrahydrodipicolinate. 2,3,4,5-Tetrahydrodipicolinate + NADP+ + H2O <=> (2S,4S)-4-Hydroxy-2,3,4,5-tetrahydrodipicolinate + NADPH + H+ (R04199, EC 1.17.1.8). Catalysed by 4-hydroxy-tetrahydrodipicolinate reductase: dapB.
- Protoanemonin <=> cis-Acetylacrylate. Protoanemonin + H2O <=> cis-Acetylacrylate (R05510, EC 3.1.1.45). Catalysed by carboxymethylenebutenolidase: LQ777_08095, LQ777_24095.
- 2,3,4,5-Tetrahydrodipicolinate <=> N-Succinyl-2-L-amino-6-oxoheptanedioate. Succinyl-CoA + 2,3,4,5-Tetrahydrodipicolinate + H2O <=> CoA + N-Succinyl-2-L-amino-6-oxoheptanedioate (R04365, EC 2.3.1.117). Catalysed by 2,3,4,5-tetrahydropyridine-2,6-dicarboxylate N-succinyltransferase: LQ777_12600.
- N-Succinyl-LL-2,6-diaminoheptanedioate <=> N-Succinyl-2-L-amino-6-oxoheptanedioate. N-Succinyl-LL-2,6-diaminoheptanedioate + 2-Oxoglutarate <=> N-Succinyl-2-L-amino-6-oxoheptanedioate + L-Glutamate (R04475, EC 2.6.1.17). Catalysed by acetylornithine/N-succinyldiaminopimelate aminotransferase: LQ777_05710.
- cis-4-Carboxymethylenebut-2-en-4-olide <=> 2-Maleylacetate. cis-4-Carboxymethylenebut-2-en-4-olide + H2O <=> 2-Maleylacetate (R03893, EC 3.1.1.45). Catalysed by carboxymethylenebutenolidase: LQ777_08095, LQ777_24095.
- Chloroacetaldehyde <=> Chloroacetic acid. Chloroacetaldehyde + NAD+ + H2O <=> Chloroacetic acid + NADH + H+ (R05286, EC 1.2.1.3). Catalysed by aldehyde dehydrogenase (NAD+): LQ777_13760.
- trans-3-Chloroallyl aldehyde <=> trans-3-Chloroacrylic acid. trans-3-Chloroallyl aldehyde + H2O <=> trans-3-Chloroacrylic acid + 2 H+ (R05237, EC 1.2.1.3). Catalysed by aldehyde dehydrogenase (NAD+): LQ777_13760.
- cis-3-Chloroallyl aldehyde <=> cis-3-Chloroacrylic acid. cis-3-Chloroallyl aldehyde + H2O <=> cis-3-Chloroacrylic acid + 2 H+ (R05238, EC 1.2.1.3). Catalysed by aldehyde dehydrogenase (NAD+): LQ777_13760.
- Benzoylacetyl-CoA <=> Benzoyl-CoA. Benzoylacetyl-CoA + CoA <=> Benzoyl-CoA + Acetyl-CoA (R05506, EC 2.3.1.16). Catalysed by acetyl-CoA acyltransferase: LQ777_22350.
- cis-2-Chloro-4-carboxymethylenebut-2-en-1,4-olide <=> 2-Chloromaleylacetate. cis-2-Chloro-4-carboxymethylenebut-2-en-1,4-olide + H2O <=> 2-Chloromaleylacetate (R05511, EC 3.1.1.45). Catalysed by carboxymethylenebutenolidase: LQ777_08095, LQ777_24095.
- trans-4-Carboxymethylenebut-2-en-4-olide <=> 2-Maleylacetate. trans-4-Carboxymethylenebut-2-en-4-olide + H2O <=> 2-Maleylacetate (R06838, EC 3.1.1.45). Catalysed by carboxymethylenebutenolidase: LQ777_08095, LQ777_24095.
- D-Mannonate <=> 2-Dehydro-3-deoxy-D-gluconate. D-Mannonate <=> 2-Dehydro-3-deoxy-D-gluconate + H2O (R05606, EC 4.2.1.8). Catalysed by mannonate dehydratase: uxuA (LQ777_03120), uxuA (LQ777_17175); mannonate dehydratase: LQ777_08210.
- 2,5-Dichloro-carboxymethylenebut-2-en-4-olide <=> 2,5-Dichloro-4-oxohex-2-enedioate. 2,5-Dichloro-carboxymethylenebut-2-en-4-olide + H2O <=> 2,5-Dichloro-4-oxohex-2-enedioate (R06835, EC 3.1.1.45). Catalysed by carboxymethylenebutenolidase: LQ777_08095, LQ777_24095.
- 2-Phenylacetamide <=> Phenylacetic acid. 2-Phenylacetamide + H2O <=> Phenylacetic acid + Ammonia (R02540, EC 3.5.1.4). Catalysed by amidase: LQ777_21075.
- Phenylacetonitrile <=> Phenylacetic acid. Phenylacetonitrile + 2 H2O <=> Phenylacetic acid + Ammonia (R07855, EC 3.5.5.1). Catalysed by nitrilase: LQ777_05925.
- Benzonitrile <=> Benzoate. Benzonitrile + 2 H2O <=> Benzoate + Ammonia (R05591, EC 3.5.5.1). Catalysed by nitrilase: LQ777_05925.
- Benzamide <=> Benzoate. Benzamide + H2O <=> Benzoate + Ammonia (R05590, EC 3.5.1.4). Catalysed by amidase: LQ777_21075.
- Trinitrotoluene <=> 4-Hydroxylamino-2,6-dinitrotoluene. Trinitrotoluene + 2 NADPH + 2 H+ <=> 4-Hydroxylamino-2,6-dinitrotoluene + 2 NADP+ + H2O (R08014, EC 1.-.-.-). Catalysed by N-ethylmaleimide reductase: LQ777_06865, LQ777_28490.
- Trinitrotoluene <=> 4-Hydroxylamino-2,6-dinitrotoluene. Trinitrotoluene + 2 NADH + 2 H+ <=> 4-Hydroxylamino-2,6-dinitrotoluene + 2 NAD+ + H2O (R08017, EC 1.-.-.-). Catalysed by N-ethylmaleimide reductase: LQ777_06865, LQ777_28490.
- Trinitrotoluene <=> 2-Hydroxylamino-4,6-dinitrotoluene. Trinitrotoluene + 2 NADH + 2 H+ <=> 2-Hydroxylamino-4,6-dinitrotoluene + 2 NAD+ + H2O (R08042, EC 1.-.-.-). Catalysed by N-ethylmaleimide reductase: LQ777_06865, LQ777_28490.
- 5-Fluoromuconolactone <=> 2-Maleylacetate. 5-Fluoromuconolactone + H2O <=> 2-Maleylacetate + Hydrofluoric acid (R08120, EC 3.1.1.45). Catalysed by carboxymethylenebutenolidase: LQ777_08095, LQ777_24095.
- 4-Fluoromuconolactone <=> 2-Maleylacetate. 4-Fluoromuconolactone + H2O <=> 2-Maleylacetate + Hydrofluoric acid (R08121, EC 3.1.1.45). Catalysed by carboxymethylenebutenolidase: LQ777_08095, LQ777_24095.
- L-Fucose <=> L-Fucono-1,5-lactone. L-Fucose + NAD+ <=> L-Fucono-1,5-lactone + NADH + H+ (R08926, EC 1.1.1.122). Catalysed by D-threo-aldose 1-dehydrogenase: LQ777_27115.
- L-Fucono-1,5-lactone <=> L-Fuconate. L-Fucono-1,5-lactone + H2O <=> L-Fuconate (R10689, EC 3.1.1.120). Catalysed by L-fucono-1,5-lactonase: LQ777_07120.
- 2,3,5-Trichlorodienelactone <=> 2,3,5-Trichloromaleylacetate. 2,3,5-Trichlorodienelactone + H2O <=> 2,3,5-Trichloromaleylacetate (R09136, EC 3.1.1.45). Catalysed by carboxymethylenebutenolidase: LQ777_08095, LQ777_24095.
- 3-Chloro-2-methyldienelactone <=> 3-Chloro-2-methylmaleylacetate. 3-Chloro-2-methyldienelactone + H2O <=> 3-Chloro-2-methylmaleylacetate (R09220, EC 3.1.1.45). Catalysed by carboxymethylenebutenolidase: LQ777_08095, LQ777_24095.
- 2-Chloro-5-methyl-cis-dienelactone <=> 2-Chloro-5-methylmaleylacetate. 2-Chloro-5-methyl-cis-dienelactone + H2O <=> 2-Chloro-5-methylmaleylacetate (R09222, EC 3.1.1.45). Catalysed by carboxymethylenebutenolidase: LQ777_08095, LQ777_24095.
- 1D-chiro-Inositol <=> 1-Keto-D-chiro-inositol. 1D-chiro-Inositol + NAD+ <=> 1-Keto-D-chiro-inositol + NADH + H+ (R09951, EC 1.1.1.369). Catalysed by myo-inositol 2-dehydrogenase / D-chiro-inositol 1-dehydrogenase: LQ777_22140.
- 1-Keto-D-chiro-inositol <=> 2,4,6/3,5-Pentahydroxycyclohexanone (R09952, EC 5.3.99.11). Catalysed by 2-keto-myo-inositol isomerase: LQ777_21285.
- beta-L-Fucopyranose <=> L-Fucono-1,5-lactone. beta-L-Fucopyranose + NADP+ <=> L-Fucono-1,5-lactone + NADPH + H+ (R13105, EC 1.1.1.435). Catalysed by L-fucose dehydrogenase: LQ777_07125, LQ777_27520.
- 3,24-Dioxocholest-4-en-26-oyl-CoA <=> 3-Oxochol-4-en-24-oyl-CoA. 3,24-Dioxocholest-4-en-26-oyl-CoA + CoA <=> 3-Oxochol-4-en-24-oyl-CoA + Propanoyl-CoA (R13467, EC 2.3.1.16). Catalysed by acetyl-CoA acyltransferase: LQ777_22350.
- 3,22-Dioxochol-4-en-24-oyl-CoA <=> 3-Oxopregnene-20-carboxyl-CoA. 3,22-Dioxochol-4-en-24-oyl-CoA + CoA <=> 3-Oxopregnene-20-carboxyl-CoA + Acetyl-CoA (R13471, EC 2.3.1.16). Catalysed by acetyl-CoA acyltransferase: LQ777_22350.
- 3-[(3aS,4S,5R,7aS)-5-Hydroxy-7a-methyl-1-oxooctahydro-1H-inden-4-yl]-3-oxopropanoyl-CoA <=> (3aS,4S,5R,7aS)-5-Hydroxy-7a-methyl-1-oxooctahydro-1H-indene-4-carboxyl-CoA + Acetyl-CoA. 3-[(3aS,4S,5R,7aS)-5-Hydroxy-7a-methyl-1-oxooctahydro-1H-inden-4-yl]-3-oxopropanoyl-CoA + CoA <=> (3aS,4S,5R,7aS)-5-Hydroxy-7a-methyl-1-oxooctahydro-1H-indene-4-carboxyl-CoA + Acetyl-CoA (R13479, EC 2.3.1.16). Catalysed by acetyl-CoA acyltransferase: LQ777_22350.
- 9-Carboxy-6-methyl-3,7-dioxononanoyl-CoA <=> 7-Carboxy-4-methyl-5-oxoheptanoyl-CoA. 9-Carboxy-6-methyl-3,7-dioxononanoyl-CoA + CoA <=> 7-Carboxy-4-methyl-5-oxoheptanoyl-CoA + Acetyl-CoA (R13483, EC 2.3.1.16). Catalysed by acetyl-CoA acyltransferase: LQ777_22350.

Other genes on the map
- kduI (LQ777_18805): 5-dehydro-4-deoxy-D-glucuronate isomerase [K01815; EC 5.3.1.17]
- LQ777_15425: (2Fe-2S)-binding protein [K04755]
- LQ777_19295: cupin domain-containing protein [K26933; EC 4.2.99.25]

Modules complete in this genome
- Pentose phosphate pathway (Pentose phosphate cycle) (M00004)
- Pentose phosphate pathway, oxidative phase, glucose-6P => ribulose-5P (M00006)
- Pentose phosphate pathway, non-oxidative phase, fructose-6P => ribose-5P (M00007)
- Galacturonate degradation, bacteria, galacturonate => pyruvate + glyceraldehyde-3P (M00631)
- Phosphate acetyltransferase-acetate kinase pathway, acetyl-CoA => acetate (M00579)

Related pathways
- Glycolysis / Gluconeogenesis; Citrate cycle (TCA cycle); Pentose phosphate pathway; Fructose and mannose metabolism; Ascorbate and aldarate metabolism; Purine metabolism; Glycine, serine and threonine metabolism; Lysine biosynthesis; Lysine degradation; Tyrosine metabolism; Phenylalanine metabolism; Chlorocyclohexane and chlorobenzene degradation; Benzoate degradation; Fluorobenzoate degradation; Phosphonate and phosphinate metabolism; Inositol phosphate metabolism; Pyruvate metabolism; Toluene degradation; Chloroalkane and chloroalkene degradation; Aminobenzoate degradation; Glyoxylate and dicarboxylate metabolism; Nitrotoluene degradation; Styrene degradation; Methane metabolism; Carbon fixation by Calvin cycle; Other carbon fixation pathways; Vitamin B6 metabolism; Nicotinate and nicotinamide metabolism; Pinene, camphor and geraniol degradation; Nitrogen metabolism; Sulfur metabolism; Caprolactam degradation
